output_orthofinder_from_CFT073 (PaulineGHG/aucomana): peptidoglycan maturation (meso-diaminopimelate containing)
Organism: an organism or community that the file does not name
3 reactions and 4 genes.

1. Penicillin-binding protein 6B precursor
   a nascent peptidoglycan with (L-alanyl-γ-D-glutamyl-meso-2,6-diaminopimeloyl-D-alanyl-D-alanine) pentapeptide + H2O → a nascent peptidoglycan with (L-alanyl-γ-D-glutamyl-meso-2,6-diaminopimeloyl-D-alanine) tetrapeptide + D-alanine  (cytosol)
   Genes: (SF0789) or (SF0649)

2. Muramoyltetrapeptide carboxypeptidase
   H2O + a nascent peptidoglycan with (L-alanyl-γ-D-glutamyl-meso-2,6-diaminopimeloyl-D-alanine) tetrapeptide → a nascent peptidoglycan with (L-alanyl-γ-D-glutamyl-meso-2,6-diaminopimelate) tripeptide + D-alanine  (cytosol)
   Genes: SF1182

3. peptidoglycan transpeptidase (Gram-negative bacteria)
   a peptidoglycan with (L-alanyl-γ-D-glutamyl-meso-2,6-diaminopimeloyl-D-alanine) tetrapeptide + a nascent peptidoglycan with (L-alanyl-γ-D-glutamyl-meso-2,6-diaminopimeloyl-D-alanyl-D-alanine) pentapeptide → a nascent peptidoglycan with D,D cross-links (meso-diaminopimelate containing) + D-alanine  (cytosol)
   Genes: (SF0646) or (SF0789) or (SF0649)

Genes: SF0789, SF0649, SF0646, SF1182